AGORA2 Bacteroides fragilis CL05T00C42: Flavonoid, isoflavonoid, and polyphenol metabolism
Organism: Bacteroides fragilis CL05T00C42
12 reactions and 11 genes.

1. S-Adenosyl-L-methionine:zymosterol C-methyltransferase
   S-Adenosyl-L-methionine + zymosterol <-> S-Adenosyl-L-homocysteine + Fecosterol + H+  (cytosol)
   Genes: HMPREF1079_RS09445 or WP_005790640.1

2. S-Adenosyl-L-methionine: Cycloartenol Methyltransferase
   S-Adenosyl-L-methionine + Cycloartenol <-> 24-Methylenecycloartanol + S-Adenosyl-L-homocysteine + H+  (cytosol)
   Genes: WP_005790640.1 or HMPREF1079_RS09445

3. S-adenosyl-L-methionine:16-methoxy-2,3-dihydro-3-hydroxytabersonine N-methyltransferase
   16-Methoxy-2,3-dihydro-3-hydroxytabersonine + S-Adenosyl-L-methionine <-> S-Adenosyl-L-homocysteine + Deacetoxyvindoline + H+  (cytosol)
   Genes: HMPREF1079_RS04695 or WP_005803412.1

4. 4-Methylumbelliferyl-acetate acylhydrolase
   4-Methylumbelliferyl acetate + H2O <-> Acetate + H+ + Hymecromone  (cytosol)
   Genes: HMPREF1079_RS17775

5. (R)-mandelate:NAD+ 2-oxidoreductase
   NAD+ + (R)-Mandelate <-> Benzoylformate + H+ + NADH  (cytosol)
   Genes: HMPREF1079_RS13235 or WP_005784257.1

6. (R)-(+)-Citronellal:NAD+ Oxidoreductase
   H2O + NAD+ + (R)-(+)-Citronellal <-> Citronellate + 2 H+ + NADH  (cytosol)
   Genes: WP_005784257.1 or HMPREF1079_RS13235

7. (S)-(-)-Citronellal:NAD+ Oxidoreductase
   H2O + NAD+ + (S)-3,7-Dimethyloct-6-enal <-> Citronellate + 2 H+ + NADH  (cytosol)
   Genes: WP_005784257.1 or HMPREF1079_RS13235

8. thiomorpholine-3-carboxylate:NADP+ 5,6-oxidoreductase
   NADP+ + Thiomorpholine 3-carboxylate <-> 3,4-Dehydrothiomorpholine-3-carboxylate + H+ + NADPH  (cytosol)
   Genes: WP_005789736.1

9. thiomorpholine-3-carboxylate:NAD+ 5,6-oxidoreductase
   NAD+ + Thiomorpholine 3-carboxylate <-> 3,4-Dehydrothiomorpholine-3-carboxylate + H+ + NADH  (cytosol)
   Genes: WP_005789736.1

10. UDPglucose:gibberellin 2-O-beta-D-glucosyltransferase
   Gibberellin 3 + UDPglucose <-> Gibberellin 2-O-beta-D-glucoside + H+ + UDP  (cytosol)
   Genes: HMPREF1079_RS07140

11. violaxanthin-neoxanthin isomerase (epoxide-opening)
   Violaxanthin <-> Neoxanthin  (cytosol)
   Genes: HMPREF1079_RS06885 or HMPREF1079_RS22030

12. violaxanthin-neoxanthin isomerase (epoxide-opening)
   9-cis-Neoxanthin <-> 9-cis-Violaxanthin  (cytosol)
   Genes: HMPREF1079_RS06885 or HMPREF1079_RS22030